blankName (saracardoso/Metabolic_Models): Peptide metabolism (part 1 of 2)
Organism: Homo sapiens
242 reactions.

reaction | equation | compartment | EC | gene rule | PMID
MAR10981: Metabolism (Formation/Degradation) of AlaArgCys | 2 H2O + Alanyl-Arginyl-Cysteine → alanine + arginine + cysteine | cytosol | - | - | - Closed in the default model.
MAR10987: Metabolism (Formation/Degradation) of ArgAlaAla | arginine + D-alanyl-D-alanine → H2O + Arginyl-Alanyl-Alanine | cytosol | - | - | - Closed in the default model.
MAR10997: Metabolism (Formation/Degradation) of ArgGlyGly | arginine + Glycyl-Glycine → H2O + Arginyl-Glycyl-Glycine | cytosol | - | - | - Closed in the default model.
MAR10982: Metabolism (Formation/Degradation) of AlaArgGly | 2 H2O + Alanyl-Arginyl-Glycine → alanine + arginine + glycine | cytosol | - | - | - Closed in the default model.
MAR10983: Metabolism (Formation/Degradation) of AlaAsnLeu | 2 H2O + Alanyl-Asparaginyl-Leucine → alanine + asparagine + leucine | cytosol | - | - | - Closed in the default model.
MAR10984: Metabolism (Formation/Degradation) of AlaGlyLys | 2 H2O + Alanyl-Glycyl-Lysine → alanine + glycine + lysine | cytosol | - | - | - Closed in the default model.
MAR10985: Metabolism (Formation/Degradation) of AlaHisAla | 2 H2O + Alanyl-Histidyl-Alanine → 2 alanine + histidine | cytosol | - | - | - Closed in the default model.
MAR10986: Metabolism (Formation/Degradation) of AlaLysThr | 2 H2O + Alanyl-Lysine-Threonine → alanine + lysine + threonine | cytosol | - | - | - Closed in the default model.
MAR10988: Metabolism (Formation/Degradation) of ArgAlaPhe | 2 H2O + Arginyl-Alanine-Phenylalanine → alanine + arginine + phenylalanine | cytosol | - | - | - Closed in the default model.
MAR10989: Metabolism (Formation/Degradation) of ArgAlaThr | 2 H2O + Arginyl-Alanyl-Threonine → alanine + arginine + threonine | cytosol | - | - | - Closed in the default model.
MAR10990: Metabolism (Formation/Degradation) of ArgArg | H2O + Arginyl-Arginine → 2 arginine | cytosol | - | - | - Closed in the default model.
MAR10991: Metabolism (Formation/Degradation) of ArgArgLys | 2 H2O + Arginyl-Arginyl-Lysine → 2 arginine + lysine | cytosol | - | - | - Closed in the default model.
MAR10992: Metabolism (Formation/Degradation) of ArgArgMet | 2 H2O + Arginyl-Arginyl-Metheonine → 2 arginine + methionine | cytosol | - | - | - Closed in the default model.
MAR10993: Metabolism (Formation/Degradation) of ArgCysGly | 2 H2O + Arginyl-Cystinyl-Glycine → arginine + cysteine + glycine | cytosol | - | - | - Closed in the default model.
MAR10994: Metabolism (Formation/Degradation) of ArgCysSer | 2 H2O + Arginyl-Cystinyl-Serine → arginine + cysteine + serine | cytosol | - | - | - Closed in the default model.
MAR10995: Metabolism (Formation/Degradation) of ArgGluGlu | 2 H2O + Arginyl-Glutamyl-Glutamate → arginine + 2 glutamate | cytosol | - | - | - Closed in the default model.
MAR10996: Metabolism (Formation/Degradation) of ArgGluPro | 2 H2O + Arginyl-Glutamyl-Proline → arginine + glutamate + proline | cytosol | - | - | - Closed in the default model.
MAR10998: Metabolism (Formation/Degradation) of ArgHisThr | 2 H2O + Arginyl-Histidyl-Threonine → arginine + histidine + threonine | cytosol | - | - | - Closed in the default model.
MAR10999: Metabolism (Formation/Degradation) of ArgLeuPhe | 2 H2O + Arginyl-Leucyl-Phenylalanine → arginine + leucine + phenylalanine | cytosol | - | - | - Closed in the default model.
MAR11000: Metabolism (Formation/Degradation) of ArgLysAsp | 2 H2O + Arginyl-Lysyl-Aspartate → arginine + aspartate + lysine | cytosol | - | - | - Closed in the default model.
MAR11001: Metabolism (Formation/Degradation) of ArgPheArg | 2 H2O + Arginyl-Phenylalanine-Arginine → 2 arginine + phenylalanine | cytosol | - | - | - Closed in the default model.
MAR11002: Metabolism (Formation/Degradation) of ArgProMet | 2 H2O + Arginyl-Prolyl-Methionine → arginine + methionine + proline | cytosol | - | - | - Closed in the default model.
MAR11003: Metabolism (Formation/Degradation) of ArgProThr | 2 H2O + Arginyl-Prolyl-Threonine → arginine + proline + threonine | cytosol | - | - | - Closed in the default model.
MAR11004: Metabolism (Formation/Degradation) of ArgSerSer | 2 H2O + Arginyl-Seryl-Serine → arginine + 2 serine | cytosol | - | - | - Closed in the default model.
MAR11005: Metabolism (Formation/Degradation) of ArgtyrVal | 2 H2O + Argtyrval → arginine + tyrosine + valine | cytosol | - | - | - Closed in the default model.
MAR11006: Metabolism (Formation/Degradation) of ArgValCys | 2 H2O + Arginyl-Valyl-Cysteine → arginine + cysteine + valine | cytosol | - | - | - Closed in the default model.
MAR11007: Metabolism (Formation/Degradation) of ArgValTrp | 2 H2O + Arginyl-Valyl-Tryptophan → arginine + tryptophan + valine | cytosol | - | - | - Closed in the default model.
MAR11177: Metabolism (Formation/Degradation) of TrpGlyLeu | tryptophan + Glycylleucine → H2O + Tryptophanyl-Glycyl-Leucine | cytosol | - | - | - Closed in the default model.
MAR11178: Metabolism (Formation/Degradation) of TrpGlyPhe | tryptophan + Glycyl-Phenylalanine → H2O + Tryptophanyl-Glycyl-Phenylalanine | cytosol | - | - | - Closed in the default model.
MAR11188: Metabolism (Formation/Degradation) of TrpProGly | tryptophan + L-Prolinylglycine → H+ + H2O + Tryptophanyl-Prolyl-Glycine | cytosol | - | - | - Closed in the default model.
MAR11008: Metabolism (Formation/Degradation) of AsnAsnArg | 2 H2O + Asparaginyl-Asparaginyl-Arginine → arginine + 2 asparagine | cytosol | - | - | - Closed in the default model.
MAR11009: Metabolism (Formation/Degradation) of AsnCysCys | 2 H2O + Asparaginyl-Cysteinyl-Cysteine → asparagine + 2 cysteine | cytosol | - | - | - Closed in the default model.
MAR11010: Metabolism (Formation/Degradation) of AsnMetPro | 2 H2O + Asparaginyl-Methionyl-Proline → asparagine + methionine + proline | cytosol | - | - | - Closed in the default model.
MAR11011: Metabolism (Formation/Degradation) of AsnPheAsp | 2 H2O + Asparaginyl-Phenylalanyl-Aspartate → asparagine + aspartate + phenylalanine | cytosol | - | - | - Closed in the default model.
MAR11012: Metabolism (Formation/Degradation) of AsnPheCys | 2 H2O + Asparaginyl-Phenylalanyl-Cysteine → asparagine + cysteine + phenylalanine | cytosol | - | - | - Closed in the default model.
MAR11013: Metabolism (Formation/Degradation) of AsntyrGly | 2 H2O + Asparaginyl-Tyrosyl-Glycine → asparagine + glycine + tyrosine | cytosol | - | - | - Closed in the default model.
MAR11014: Metabolism (Formation/Degradation) of AsntyrPhe | 2 H2O + Asparaginyl-Tyrosyl-Phenylalanine → asparagine + phenylalanine + tyrosine | cytosol | - | - | - Closed in the default model.
MAR11015: Metabolism (Formation/Degradation) of AsntyrThr | 2 H2O + Asparaginyl-Tyrosyl-Threonine → asparagine + threonine + tyrosine | cytosol | - | - | - Closed in the default model.
MAR11016: Metabolism (Formation/Degradation) of AspAlaArg | 2 H2O + Asparaginyl-Alanyl-Arginine → alanine + arginine + aspartate | cytosol | - | - | - Closed in the default model.
MAR11017: Metabolism (Formation/Degradation) of AspAsnGlu | 2 H2O + Aspartyl-Asparaginyl-Glutamate → asparagine + aspartate + glutamate | cytosol | - | - | - Closed in the default model.
MAR11018: Metabolism (Formation/Degradation) of AspGlu | H2O + Aspartyl-Glutamate → aspartate + glutamate | cytosol | - | - | - Closed in the default model.
MAR11019: Metabolism (Formation/Degradation) of AspGluPro | 2 H2O + Aspartyl-Glutamyl-Proline → aspartate + glutamate + proline | cytosol | - | - | - Closed in the default model.
MAR11020: Metabolism (Formation/Degradation) of AspGluTrp | 2 H2O + Aspartyl-Glutamyl-Tryptophan → aspartate + glutamate + tryptophan | cytosol | - | - | - Closed in the default model.
MAR11021: Metabolism (Formation/Degradation) of AspHisCys | 2 H2O + Aspartyl-Histidyl-Cysteine → aspartate + cysteine + histidine | cytosol | - | - | - Closed in the default model.
MAR11022: Metabolism (Formation/Degradation) of AspHisPro | 2 H2O + Aspartyl-Histidyl-Proline → aspartate + histidine + proline | cytosol | - | - | - Closed in the default model.
MAR11023: Metabolism (Formation/Degradation) of AspLysGlu | 2 H2O + Aspartyl-Lysyl-Glutamate → aspartate + glutamate + lysine | cytosol | - | - | - Closed in the default model.
MAR11024: Metabolism (Formation/Degradation) of AspLysHis | 2 H2O + Aspartyl-Lysyl-Histidine → aspartate + histidine + lysine | cytosol | - | - | - Closed in the default model.
MAR11025: Metabolism (Formation/Degradation) of AspMetAsp | 2 H2O + Aspartyl-Methionyl-Aspartate → 2 aspartate + methionine | cytosol | - | - | - Closed in the default model.
MAR11026: Metabolism (Formation/Degradation) of AspProLys | 2 H2O + Aspartyl-Prolyl-Lysine → aspartate + lysine + proline | cytosol | - | - | - Closed in the default model.
MAR11027: Metabolism (Formation/Degradation) of AspValAsn | 2 H2O + Aspartyl-Valyl-Asparagine → asparagine + aspartate + valine | cytosol | - | - | - Closed in the default model.
MAR11028: Metabolism (Formation/Degradation) of CysAsnMet | 2 H2O + Cystyl-Asparaginyl-Methionine → asparagine + cysteine + methionine | cytosol | - | - | - Closed in the default model.
MAR11029: Metabolism (Formation/Degradation) of CysAspPhe | 2 H2O + Cystyl-Aspartyl-Phenylalanine → aspartate + cysteine + phenylalanine | cytosol | - | - | - Closed in the default model.
MAR11030: Metabolism (Formation/Degradation) of CysCys | H2O + Cystyl-Cysteine → 2 cysteine | cytosol | - | - | - Closed in the default model.
MAR11031: Metabolism (Formation/Degradation) of CysGlnMet | 2 H2O + Cystyl-Glutaminyl-Methionine → cysteine + glutamine + methionine | cytosol | - | - | - Closed in the default model.
MAR11032: Metabolism (Formation/Degradation) of CysGluHis | 2 H2O + Cystyl-Glutamyl-Histidine → cysteine + glutamate + histidine | cytosol | - | - | - Closed in the default model.
MAR11033: Metabolism (Formation/Degradation) of CysGluTrp | 2 H2O + Cystyl-Glutamyl-Tryptophan → cysteine + glutamate + tryptophan | cytosol | - | - | - Closed in the default model.
MAR11034: Metabolism (Formation/Degradation) of CysLeuThr | 2 H2O + Cystyl-Leucyl-Threonine → cysteine + leucine + threonine | cytosol | - | - | - Closed in the default model.
MAR11035: Metabolism (Formation/Degradation) of CysSerMet | 2 H2O + Cystyl-Seryl-Methionine → cysteine + methionine + serine | cytosol | - | - | - Closed in the default model.
MAR11036: Metabolism (Formation/Degradation) of CystyrAsn | 2 H2O + Cystyl-Tyrosyl-Asparagine → asparagine + cysteine + tyrosine | cytosol | - | - | - Closed in the default model.
MAR11037: Metabolism (Formation/Degradation) of GlnAsnGln | 2 H2O + Glutaminyl-Asparaginyl-Glutamine → asparagine + 2 glutamine | cytosol | - | - | - Closed in the default model.
MAR11038: Metabolism (Formation/Degradation) of GlnHisHis | 2 H2O + Glutaminyl-Histidyl-Histidine → glutamine + 2 histidine | cytosol | - | - | - Closed in the default model.
MAR11039: Metabolism (Formation/Degradation) of GlnHisLys | 2 H2O + Glutaminyl-Histidyl-Lysine → glutamine + histidine + lysine | cytosol | - | - | - Closed in the default model.
MAR11040: Metabolism (Formation/Degradation) of GlnLysLys | 2 H2O + Glutaminyl-Lysyl-Lysine → glutamine + 2 lysine | cytosol | - | - | - Closed in the default model.
MAR11041: Metabolism (Formation/Degradation) of GlnLysTrp | 2 H2O + Glutaminyl-Lysyl-Tryptophan → glutamine + lysine + tryptophan | cytosol | - | - | - Closed in the default model.
MAR11042: Metabolism (Formation/Degradation) of GlnProGlu | 2 H2O + Glutaminyl-Prolyl-Glutamate → glutamate + glutamine + proline | cytosol | - | - | - Closed in the default model.
MAR11043: Metabolism (Formation/Degradation) of GlnTrpGlu | 2 H2O + Glutaminyl-Tryptophanyl-Glutamate → glutamate + glutamine + tryptophan | cytosol | - | - | - Closed in the default model.
MAR11044: Metabolism (Formation/Degradation) of GlntyrLeu | 2 H2O + Glutaminyl-Tyrosyl-Leucine → glutamine + leucine + tyrosine | cytosol | - | - | - Closed in the default model.
MAR11045: Metabolism (Formation/Degradation) of GluArgLeu | 2 H2O + Glutaminyl-Arginyl-Leucine → arginine + glutamate + leucine | cytosol | - | - | - Closed in the default model.
MAR11046: Metabolism (Formation/Degradation) of GluAsnLeu | 2 H2O + Glutaminyl-Asparaginyl-Leucine → asparagine + glutamate + leucine | cytosol | - | - | - Closed in the default model.
MAR11047: Metabolism (Formation/Degradation) of GluGlu | H2O + Glutamyl-Glutamate → 2 glutamate | cytosol | - | - | - Closed in the default model.
MAR11048: Metabolism (Formation/Degradation) of GluIleLys | 2 H2O + Glutamyl-Isoleucyl-Lysine → glutamate + isoleucine + lysine | cytosol | - | - | - Closed in the default model.
MAR11049: Metabolism (Formation/Degradation) of GluLeu | H2O + Glutamyl-Leucine → glutamate + leucine | cytosol | - | - | - Closed in the default model.
MAR11050: Metabolism (Formation/Degradation) of GluMet | H2O + Glutamyl-Methionine → glutamate + methionine | cytosol | - | - | - Closed in the default model.
MAR11051: Metabolism (Formation/Degradation) of GluMetHis | 2 H2O + Glutamyl-Methioninyl-Histidine → glutamate + histidine + methionine | cytosol | - | - | - Closed in the default model.
MAR11052: Metabolism (Formation/Degradation) of GluThr | H2O + Glutamyl-Threonine → glutamate + threonine | cytosol | - | - | - Closed in the default model.
MAR11053: Metabolism (Formation/Degradation) of GluThrLys | 2 H2O + Glutamyl-Threonyl-Lysine → glutamate + lysine + threonine | cytosol | - | - | - Closed in the default model.
MAR11054: Metabolism (Formation/Degradation) of GluTrpAla | 2 H2O + Glutamyl-Tryptophanyl-Alanine → alanine + glutamate + tryptophan | cytosol | - | - | - Closed in the default model.
MAR11055: Metabolism (Formation/Degradation) of GlyHisAsn | 2 H2O + Glycyl-Histidyl-Asparagine → asparagine + glycine + histidine | cytosol | - | - | - Closed in the default model.
MAR11056: Metabolism (Formation/Degradation) of GlyHisLys | 2 H2O + Glycyl-Histidyl-Lysine → glycine + histidine + lysine | cytosol | - | - | - Closed in the default model.
MAR11057: Metabolism (Formation/Degradation) of GlyLysCys | 2 H2O + Glycyl-Lysyl-Cysteine → cysteine + glycine + lysine | cytosol | - | - | - Closed in the default model.
MAR11058: Metabolism (Formation/Degradation) of GlyLysPhe | 2 H2O + Glycyl-Lysyl-Phenylalanine → glycine + lysine + phenylalanine | cytosol | - | - | - Closed in the default model.
MAR11059: Metabolism (Formation/Degradation) of GlytyrLys | 2 H2O + Glycyl-Tyrosyl-Lysine → glycine + lysine + tyrosine | cytosol | - | - | - Closed in the default model.
MAR11060: Metabolism (Formation/Degradation) of GlyValHis | 2 H2O + Glycyl-Valyl-Histidine → glycine + histidine + valine | cytosol | - | - | - Closed in the default model.
MAR11061: Metabolism (Formation/Degradation) of HisArgCys | 2 H2O + Histidyl-Arginyl-Cysteine → arginine + cysteine + histidine | cytosol | - | - | - Closed in the default model.
MAR11062: Metabolism (Formation/Degradation) of HisArgSer | 2 H2O + Histidyl-Arginyl-Serine → arginine + histidine + serine | cytosol | - | - | - Closed in the default model.
MAR11063: Metabolism (Formation/Degradation) of HisAsp | H2O + Histidyl-Aspartate → aspartate + histidine | cytosol | - | - | - Closed in the default model.
MAR11064: Metabolism (Formation/Degradation) of HisCysCys | 2 H2O + Histidyl-Cystyl-Cysteine → 2 cysteine + histidine | cytosol | - | - | - Closed in the default model.
MAR11065: Metabolism (Formation/Degradation) of HisGlnAla | 2 H2O + Histidyl-Glutaminyl-Alanine → alanine + glutamine + histidine | cytosol | - | - | - Closed in the default model.
MAR11066: Metabolism (Formation/Degradation) of HisGlu | H2O + Histidyl-Glutamate → glutamate + histidine | cytosol | - | - | - Closed in the default model.
MAR11067: Metabolism (Formation/Degradation) of HisGluGln | 2 H2O + Histidyl-Glutamyl-Glutamine → glutamate + glutamine + histidine | cytosol | - | - | - Closed in the default model.
MAR11068: Metabolism (Formation/Degradation) of HisGlyLys | 2 H2O + Histidyl-Lysyl-Lysine → glycine + histidine + lysine | cytosol | - | - | - Closed in the default model.
MAR11069: Metabolism (Formation/Degradation) of HisHisLys | 2 H2O + Histidyl-Histidyl-Lysine → 2 histidine + lysine | cytosol | - | - | - Closed in the default model.
MAR11070: Metabolism (Formation/Degradation) of HisLysAla | 2 H2O + Histidyl-Lysyl-Alanine → alanine + histidine + lysine | cytosol | - | - | - Closed in the default model.
MAR11071: Metabolism (Formation/Degradation) of HisLysGlu | 2 H2O + Histidyl-Lysyl-Glutamate → glutamate + histidine + lysine | cytosol | - | - | - Closed in the default model.
MAR11072: Metabolism (Formation/Degradation) of HisLysIle | 2 H2O + Histidyl-Lysyl-Isoleucine → histidine + isoleucine + lysine | cytosol | - | - | - Closed in the default model.
MAR11073: Metabolism (Formation/Degradation) of HisLysThr | 2 H2O + Histidyl-Lysyl-Threonine → histidine + lysine + threonine | cytosol | - | - | - Closed in the default model.
MAR11074: Metabolism (Formation/Degradation) of HisLysVal | 2 H2O + Histidyl-Lysyl-Valine → histidine + lysine + valine | cytosol | - | - | - Closed in the default model.
MAR11075: Metabolism (Formation/Degradation) of HisMet | H2O + Histidyl-Methionine → histidine + methionine | cytosol | - | - | - Closed in the default model.
MAR11076: Metabolism (Formation/Degradation) of HisMetGln | 2 H2O + Histidyl-Methionyl-Glutamine → glutamine + histidine + methionine | cytosol | - | - | - Closed in the default model.
MAR11077: Metabolism (Formation/Degradation) of HisPheArg | 2 H2O + Histidyl-Phenylalanyl-Arginine → arginine + histidine + phenylalanine | cytosol | - | - | - Closed in the default model.
MAR11078: Metabolism (Formation/Degradation) of HisProLys | 2 H2O + Histidyl-Prolyl-Lysine → histidine + lysine + proline | cytosol | - | - | - Closed in the default model.
MAR11079: Metabolism (Formation/Degradation) of HisTrpHis | 2 H2O + Histidyl-Tryptophanyl-Histidine → 2 histidine + tryptophan | cytosol | - | - | - Closed in the default model.
MAR11080: Metabolism (Formation/Degradation) of IleArgIle | 2 H2O + Isoleucyl-Arginyl-Isoleucine → arginine + 2 isoleucine | cytosol | - | - | - Closed in the default model.
MAR11081: Metabolism (Formation/Degradation) of IleAsnHis | 2 H2O + Isoleucyl-Asparaginyl-Histidine → asparagine + histidine + isoleucine | cytosol | - | - | - Closed in the default model.
MAR11082: Metabolism (Formation/Degradation) of IleAsp | H2O + Isolecyl-Aspartate → aspartate + isoleucine | cytosol | - | - | - Closed in the default model.
MAR11083: Metabolism (Formation/Degradation) of IleGlnGlu | 2 H2O + Isolecyl-Glutaminyl-Glutamate → glutamate + glutamine + isoleucine | cytosol | - | - | - Closed in the default model.
MAR11084: Metabolism (Formation/Degradation) of IleGlyArg | 2 H2O + Isolecyl-Glycyl-Arginine → arginine + glycine + isoleucine | cytosol | - | - | - Closed in the default model.
MAR11085: Metabolism (Formation/Degradation) of IleProLys | 2 H2O + Isolecyl-Prolyl-Lysine → isoleucine + lysine + proline | cytosol | - | - | - Closed in the default model.
MAR11086: Metabolism (Formation/Degradation) of IleSerArg | 2 H2O + Isolecyl-Seryl-Arginine → arginine + isoleucine + serine | cytosol | - | - | - Closed in the default model.
MAR11087: Metabolism (Formation/Degradation) of IleTrptyr | 2 H2O + Isolecyl-Tryptophanyl-Tyrosine → isoleucine + tryptophan + tyrosine | cytosol | - | - | - Closed in the default model.
MAR11088: Metabolism (Formation/Degradation) of LeuAlaArg | 2 H2O + Leucyl-Alanyl-Arginine → alanine + arginine + leucine | cytosol | - | - | - Closed in the default model.
MAR11089: Metabolism (Formation/Degradation) of LeuAsnAsp | 2 H2O + Leucyl-Asparaginyl-Aspartate → asparagine + aspartate + leucine | cytosol | - | - | - Closed in the default model.
MAR11090: Metabolism (Formation/Degradation) of LeuAspLys | 2 H2O + Leucyl-Aspartyl-Lysine → aspartate + leucine + lysine | cytosol | - | - | - Closed in the default model.
MAR11091: Metabolism (Formation/Degradation) of LeuLeuTrp | 2 H2O + Leucyl-Leucyl-Tryptophan → 2 leucine + tryptophan | cytosol | - | - | - Closed in the default model.
MAR11092: Metabolism (Formation/Degradation) of LeuPro | H2O + Leucyl-Proline → leucine + proline | cytosol | - | - | - Closed in the default model.
MAR11093: Metabolism (Formation/Degradation) of LeuProArg | 2 H2O + Leucyl-Prolyl-Arginine → arginine + leucine + proline | cytosol | - | - | - Closed in the default model.
MAR11094: Metabolism (Formation/Degradation) of LeuSerTrp | 2 H2O + Leucyl-Seryl-Tryptophan → leucine + serine + tryptophan | cytosol | - | - | - Closed in the default model.
MAR11095: Metabolism (Formation/Degradation) of LeuTrp | H2O + Leucyl-Tryptophan → leucine + tryptophan | cytosol | - | - | - Closed in the default model.
MAR11096: Metabolism (Formation/Degradation) of LeuTrpArg | 2 H2O + Leucyl-Tryptophanyl-Arginine → arginine + leucine + tryptophan | cytosol | - | - | - Closed in the default model.
MAR11097: Metabolism (Formation/Degradation) of Leutyrtyr | 2 H2O + Leucyl-Tyrosyl-Tyrosine → leucine + 2 tyrosine | cytosol | - | - | - Closed in the default model.
MAR11098: Metabolism (Formation/Degradation) of LeuVal | H2O + Leucyl-Valine → leucine + valine | cytosol | - | - | - Closed in the default model.
MAR11099: Metabolism (Formation/Degradation) of LysArgLeu | H+ + 2 H2O + Lysyl-Arginyl-Leucine → arginine + leucine + lysine | cytosol | - | - | - Closed in the default model.